One subsystem of bin12.mdl (vicru93/Community-scale-metabolic-modelling-in-AD), a genome-scale metabolic model of an organism or community that the file does not name: 3 reactions and 10 genes.
The model file names no subsystems; reactions are grouped by the subsystem or pathway that their identifiers have in BiGG, VMH, KEGG or MetaCyc, so a group may be only a fragment of its pathway.

- H2O + two disacharide linked murein units, tetrapeptide corsslinked tetrapeptide (A2pm->D-ala) (middle of chain) <-> two linked disacharide tetrapeptide murein units (uncrosslinked, middle of chain) in the cytosol. murein D,D-endopeptidase (murein4px4p) (periplasm), encoded by g_CALWZE01_s_.CDS.2157 and g_CALWZE01_s_.CDS.1787_mRNA and g_CALWZE01_s_.CDS.1787 and g_CALWZE01_s_.CDS.22 and g_CALWZE01_s_.CDS.22_mRNA and g_CALWZE01_s_.CDS.463_mRNA and g_CALWZE01_s_.CDS.463 and g_CALWZE01_s_.CDS.2157_mRNA.
- H2O + UDP-N-acetylmuramoyl-L-alanyl-D-gamma-glutamyl-meso-2,6-diaminopimelate-D-alanine <-> D-Alanine + UDP-N-acetylmuramoyl-L-alanyl-D-gamma-glutamyl-meso-2-6-diaminopimelate in the cytosol. UDP-N-acetylmuramoyl-L-alanyl-D-gamma-glutamyl-meso-2,6-diaminopimelate-D-alanine L,D-carboxypeptidase, encoded by g_CALWZE01_s_.CDS.1308 and g_CALWZE01_s_.CDS.1308_mRNA.
- H2O + three disacharide linked murein units (tetrapeptide crosslinked tetrapeptide (A2pm->D-ala) & tetrapeptide corsslinked tetrapeptide (A2pm->D-ala)) (middle of chain) <-> three disacharide linked murein units (tetrapeptide crosslinked tetrapeptide (A2pm->D-ala), one uncrosslinked tetrapaptide) (middle of chain) in the cytosol. murein D,D-endopeptidase (murein4px4px4p) (periplasm), encoded by g_CALWZE01_s_.CDS.2157 and g_CALWZE01_s_.CDS.1787_mRNA and g_CALWZE01_s_.CDS.1787 and g_CALWZE01_s_.CDS.22 and g_CALWZE01_s_.CDS.22_mRNA and g_CALWZE01_s_.CDS.463_mRNA and g_CALWZE01_s_.CDS.463 and g_CALWZE01_s_.CDS.2157_mRNA.

Genes: g_CALWZE01_s_.CDS.2157, g_CALWZE01_s_.CDS.1787_mRNA, g_CALWZE01_s_.CDS.1787, g_CALWZE01_s_.CDS.22, g_CALWZE01_s_.CDS.22_mRNA, g_CALWZE01_s_.CDS.463_mRNA, g_CALWZE01_s_.CDS.463, g_CALWZE01_s_.CDS.2157_mRNA, g_CALWZE01_s_.CDS.1308, g_CALWZE01_s_.CDS.1308_mRNA

Subsystem: Murein Recycling